Geraniol degradation in Clostridioides difficile 630
Subsystem of Clostridium difficile 630 (csbl/Jenior_CdifficileGENRE_2021), a genome-scale metabolic model of Clostridioides difficile 630. It holds 4 reactions and 2 genes.
The model file names no subsystems; reactions are grouped by the subsystem or pathway that their identifiers have in BiGG, VMH, KEGG or MetaCyc, so a group may be only a fragment of its pathway.

reaction | equation | compartment | EC | gene rule | PMID
rxn07875 | H2O + NAD + Geranial <-> NADH + 2 H+ + Geranic acid | cytosol | 1.2.1.-, 1.2.1.86 | 272563_._8_._peg_._3377 | -
3-hydroxy-3-(4-methylpent-3-en-1-yl)glutaryl-CoA acetate-lyase (7-methyl-3-oxooct-6-enoyl-CoA-forming) | 3-Hydroxy-3-(4-methylpent-3-en-1-yl)glutaryl-CoA <-> Acetate + 7-Methyl-3-oxo-6-octenoyl-CoA | cytosol | 4.1.3.26, 4.1.3.4 | 272563_._8_._peg_._2355 | -
rxn07876 | H2O + NAD + (R)-(+)-Citronellal <-> NADH + 2 H+ + Citronellate | cytosol | 1.2.1.- | 272563_._8_._peg_._3377 | -
rxn07885 | H2O + NAD + (S)-(-)-Citronellal <-> NADH + 2 H+ + Citronellate | cytosol | 1.2.1.- | 272563_._8_._peg_._3377 | -

Genes: 272563_._8_._peg_._3377, 272563_._8_._peg_._2355